# Galactose Degradation/Leloir Pathway (SMP0427234)

Organism: Escherichia coli 042
Category: Metabolite Pathway / Metabolic

## Description
The degradation of galactose, also known as Leloir pathway, requires 3 main enzymes once Beta-D-galactose has been converted to galactose through an Aldose-1-epimerase. These are: galactokinase , galactose-1-phosphate uridylyltransferase and UDP-glucose 4-epimerase. Beta-D-galactose can be uptaken from the environment through a galactose proton symporter. It can also be produced by lactose degradation involving a lactose permease to uptake lactose from the environment and a beta-galactosidase to turn lactose into Beta-D-galactose. Galactose is degraded through the following process: Beta-D-galactose is introduced into the cytoplasm through a galactose proton symporter, or it can be synthesized from an alpha lactose that is introduced into the cytoplasm through a lactose permease. Alpha lactose interacts with water through a beta-galactosidase resulting in a beta-D-glucose and beta-D-galactose. Beta-D-galactose is isomerized into D-galactose. D-Galactose undergoes phosphorylation through a galactokinase, hence producing galactose 1 phosphate. On the other side of the pathway, a gluose-1-phosphate (product of the interaction of alpha-D-glucose 6-phosphate with a phosphoglucomutase resulting in a alpha-D-glucose-1-phosphate, an isomer of Glucose 1-phosphate, or an isomer of Beta-D-glucose 1-phosphate) interacts with UTP and a hydrogen ion in order to produce a uridine diphosphate glucose. This is followed by the interaction of galactose-1-phosphate with an established amount of uridine diphosphate glucose through a galactose-1-phosphate uridylyltransferase, which in turn output a glucose-1-phosphate and a uridine diphosphate galactose. The glucose -1-phosphate is transformed into a uridine diphosphate glucose through UTP--glucose-1-phosphate uridylyltransferase. The product, uridine diphosphate glucose, can undergo a reversible reaction in which it can be turned into uridine diphosphategalactose through an UDP-glucose 4-epimerase, and so the cycle can keep going as long as more lactose or galactose is imported into the cell.

## References
PMID 3158881, PMID 8905232, PMID 9278503, PMID 7966338, PMID 6313347, PMID 17126292, PMID 9097039, PMID 16738553, PMID 1530890, PMID 14702039